iBsu1103 (opencobra/m_model_collection): Histidine metabolism
Organism: an organism or community that the file does not name
17 reactions and 21 genes.
The model file names no subsystems; reactions are grouped by the subsystem or pathway that their identifiers have in BiGG, VMH, KEGG or MetaCyc, so a group may be only a fragment of its pathway.

1. L-Histidinol-phosphate phosphohydrolase, EC 3.1.3.15
   L-histidinol-phosphate + H2O -> L-Histidinol + H+ + Phosphate  (cytosol)
   Genes: peg.2965 [peg_DOT_2965]

2. L-Histidinol:NAD+ oxidoreductase, EC 1.1.1.23
   NAD + L-Histidinol <-> L-Histidinal + NADH + H+  (cytosol)
   Genes: peg.3497 [peg_DOT_3497]

3. L-Histidinal:NAD+ oxidoreductase, EC 1.1.1.23
   NAD + L-Histidinal + H2O <-> L-Histidine + NADH + 2 H+  (cytosol)
   Genes: peg.3497 [peg_DOT_3497]

4. L-Histidine ammonia-lyase, EC 4.3.1.3
   L-Histidine -> Urocanate + NH3  (cytosol)
   Genes: peg.3940 [peg_DOT_3940]

5. 4,5-Dihydro-4-oxo-5-imidazolepropanoate hydro-lyase, EC 4.2.1.49
   4-Imidazolone-5-propanoate <-> Urocanate + H2O  (cytosol)
   Genes: peg.3941 [peg_DOT_3941]

6. Imidazole acetaldehyde:NAD+ oxidoreductase, EC 1.2.1.3
   NAD + Imidazole acetaldehyde + H2O <-> 4-Imidazoleacetate + NADH + 2 H+  (cytosol)
   Genes: peg.735 [peg_DOT_735] or peg.3801 [peg_DOT_3801] or peg.3991 [peg_DOT_3991] or peg.3888 [peg_DOT_3888] or peg.1936 [peg_DOT_1936]

7. N-Formyl-L-glutamate amidohydrolase, EC 3.5.1.68
   N-Formyl-L-glutamate + H2O <-> Formate + L-Glutamate  (cytosol)
   Genes: peg.1458 [peg_DOT_1458] or peg.1574 [peg_DOT_1574]

8. N-Formimino-L-glutamate formiminohydrolase, EC 3.5.3.8
   Formamide + L-Glutamate -> N-Formimino-L-glutamate + H2O  (cytosol)
   Genes: peg.3943 [peg_DOT_3943]

9. 5-Amino-2-oxopentanoate:2-oxoglutarate aminotransferase, EC 2.6.1.9
   L-histidinol-phosphate + 2-Oxoglutarate <-> L-Glutamate + imidazole acetol-phosphate  (cytosol)
   Genes: peg.2266 [peg_DOT_2266]

10. N-Formyl-L-aspartate amidohydrolase, EC 3.5.1.15, 3.5.1.8
   N-Formyl-L-aspartate + H2O <-> Formate + L-Aspartate  (cytosol)
   Genes: peg.1458 [peg_DOT_1458] or peg.1574 [peg_DOT_1574]

11. 4-imidazolone-5-propanoate amidohydrolase, EC 3.5.2.7
   4-Imidazolone-5-propanoate + H2O -> N-Formimino-L-glutamate  (cytosol)
   Genes: peg.3942 [peg_DOT_3942]

12. 1-(5-Phospho-D-ribosyl)-ATP:pyrophosphate phosphoribosyl-transferase, EC 2.4.2.17
   PRPP + ATP -> PPi + Phosphoribosyl-ATP  (cytosol)
   Genes: peg.3498 [peg_DOT_3498] and peg.3499 [peg_DOT_3499]

13. Phosphoribosyl-ATP pyrophosphohydrolase, EC 3.6.1.31
   H2O + Phosphoribosyl-ATP -> Phosphoribosyl-AMP + PPi  (cytosol)
   Genes: peg.3492 [peg_DOT_3492]

14. 1-(5-phospho-D-ribosyl)-AMP 1,6-hydrolase, EC 3.5.4.19
   Phosphoribosyl-AMP + H2O <-> phosphoribosylformiminoaicar-phosphate  (cytosol)
   Genes: peg.3492 [peg_DOT_3492]

15. N-(5'-Phospho-D-ribosylformimino)-5-amino-1-, EC 5.3.1.16
   phosphoribosylformiminoaicar-phosphate <-> phosphoribulosylformimino-AICAR-phosphate  (cytosol)
   Genes: peg.3494 [peg_DOT_3494]

16. Imidazole-glycerol-3-phosphate synthase, EC 2.4.2.-, 4.1.3.-, 4.3.2.10
   phosphoribulosylformimino-AICAR-phosphate + L-Glutamine -> D-erythro-imidazol-glycerol-phosphate + AICAR + L-Glutamate + H+  (cytosol)
   Genes: peg.3493 [peg_DOT_3493] and peg.3495 [peg_DOT_3495]

17. D-erythro-1-(Imidazol-4-yl)glycerol 3-phosphate hydro-lyase, EC 4.2.1.19
   D-erythro-imidazol-glycerol-phosphate -> H2O + imidazole acetol-phosphate  (cytosol)
   Genes: peg.3496 [peg_DOT_3496]